NAD metabolism in Staphylococcus aureus M0408
Subsystem of AGORA2 Staphylococcus aureus M0408, a genome-scale metabolic model of Staphylococcus aureus M0408, version 2.01. It holds 10 reactions and 8 genes.

1. NAD Kinase (NADK), EC 2.7.1.23
   ATP + NAD+ -> ADP + H+ + NADP+  (cytosol)
   Genes: SYY_RS15445
   Rhea 18632; KEGG R00104; MetaNetX MNXR101882

2. NAD kinase (dTTP) (NADK2), EC 2.7.1.23
   dTTP + NAD+ -> dTDP + H+ + NADP+  (cytosol)
   Genes: SYY_RS15445
   MetaNetX MNXR94325

3. Purine-Nucleoside Phosphorylase (PNP), EC 2.4.2.-, 2.4.2.1
   phosphate + N-Ribosylnicotinamide <-> H+ + Nicotinamide + alpha-D-Ribose 1-phosphate  (cytosol)
   Genes: SYY_RS04625 or SYY_RS07360
   KEGG R02294; MetaNetX MNXR103048

4. nicotinamidase (NNAM), EC 3.5.1.19
   H2O + Nicotinamide -> Nicotinate + Ammonium  (cytosol)
   Genes: SYY_RS10245
   MetaNetX MNXR83458

5. NAPRTase (NAPRT), EC 2.4.2.11
   H+ + Nicotinate + 5-Phospho-alpha-D-ribose 1-diphosphate -> Nicotinate D-ribonucleotide + Diphosphate  (cytosol)
   Genes: SYY_RS10270
   MetaNetX MNXR101910

6. Nicotinate-Nucleotide Adenylyltransferase (NNATr), EC 2.7.7.1, 2.7.7.18
   ATP + H+ + Nicotinate D-ribonucleotide -> Deamino-NAD+ + Diphosphate  (cytosol)
   Genes: 1157028.3.1623_4.peg
   Rhea 22863; KEGG R03005; MetaNetX MNXR101978

7. NAD synthase (nh3) (NADS1), EC 6.3.1.5, 6.3.5.1
   ATP + Deamino-NAD+ + Ammonium -> AMP + H+ + NAD+ + Diphosphate  (cytosol)
   Genes: 1157028.3.1236.peg
   Rhea 21191; KEGG R00189; MetaNetX MNXR101897

8. Nicotinate-nucleotide dimethylbenzimidazole phosphoribosyltransferase (NNDMBRT), EC 2.4.2.21
   5,6-Dimethylbenzimidazole + Nicotinate D-ribonucleotide -> N1-(5-Phospho-alpha-D-ribosyl)-5,6-dimethylbenzimidazole + H+ + Nicotinate  (cytosol)
   MetaNetX MNXR3837

9. nucleotide phosphatase (NP1_r), EC 2.4.2.1
   H+ + Nicotinate + alpha-D-Ribose 1-phosphate <-> Nicotinate D-ribonucleoside + phosphate  (cytosol)
   Genes: SYY_RS04625 or SYY_RS07360
   MetaNetX MNXR3856

10. Nicotinate D-Ribonucleotide Phosphohydrolase (NT5C), EC 3.1.3.-, 3.1.3.5
   H2O + Nicotinate D-ribonucleotide -> Nicotinate D-ribonucleoside + phosphate  (cytosol)
   Genes: SYY_RS07700
   Rhea 30938; KEGG R03346; MetaNetX MNXR102027

Genes: SYY_RS15445, 1157028.3.1236.peg, SYY_RS10270, SYY_RS10245, 1157028.3.1623_4.peg, SYY_RS04625, SYY_RS07360, SYY_RS07700